One subsystem of 1055527.3 (emmamglass/PATHGENN), a genome-scale metabolic model of Helicobacter pylori ELS37: 6 reactions and 7 genes.
The model file names no subsystems; reactions are grouped by the subsystem or pathway that their identifiers have in BiGG, VMH, KEGG or MetaCyc, so a group may be only a fragment of its pathway.
The model names genes by KEGG entries, such as kol:Kole_0583. These are probably homologs, not this organism's own genes.

reaction | equation | compartment | EC | gene rule | PMID
Acylphosphatase | Acetylphosphate + H2O -> Acetate + Phosphate + H+ | cytosol | 3.6.1.7 | kol:Kole_0583 | -
ATP:acetate adenylyltransferase | ATP + Acetate -> Acetyl adenylate + PPi | cytosol | 6.2.1.1 | lok:Loa_02491 or hpe:HPELS_04740 | -
Acetyl Adenylate:Coa Acetyltransferase | CoA + Acetyl adenylate <-> AMP + Acetyl-CoA + H+ | cytosol | 6.2.1.1 | lok:Loa_02491 or hpe:HPELS_04740 | -
(S)-Malate:(acceptor) oxidoreductase | FAD + L-Malate <-> Oxaloacetate + FADH2 | cytosol | 1.1.5.4 | hpc:HPPC_00435 | -
Glyoxalase Ii | (R)-S-Lactoylglutathione + H2O <-> D-Lactate + GSH + H+ | cytosol | 3.1.2.6 | crs:FQB35_10115 or hpe:HPELS_02450 | -
ATP:pyruvate, water phosphotransferase | H2O + ATP + Pyruvate -> Phosphate + AMP + Phosphoenolpyruvate + 3 H+ | cytosol | 2.7.9.2 | hpe:HPELS_00625 | -

Subsystem: Pyruvate metabolism